Arginine and proline metabolism in Ligilactobacillus salivarius
Subsystem of Lactobacillus salivarius strain AH4231 (Tjmoutinho/Lactobacillus), a genome-scale metabolic model of Ligilactobacillus salivarius. It holds 15 reactions and 16 genes.
The model file names no subsystems; reactions are grouped by the subsystem or pathway that their identifiers have in BiGG, VMH, KEGG or MetaCyc, so a group may be only a fragment of its pathway.

1. ATP:L-glutamate 5-phosphotransferase, EC 2.7.2.11
   ATP + L-Glutamate ⇌ ADP + L-Glutamyl 5-phosphate  (cytosol)
   Genes: 1624__SBML_DOTGSBML_DOT__peg_._1657

2. L-glutamate-5-semialdehyde:NADP+ 5-oxidoreductase (phosphorylating), EC 1.2.1.41
   NADPH + H+ + L-Glutamyl 5-phosphate → NADP + Phosphate + L-Glutamate5-semialdehyde  (cytosol)
   Genes: 1624__SBML_DOTGSBML_DOT__peg_._1656

3. L-glutamate 5-semialdehyde dehydratase (spontaneous)
   L-Glutamate5-semialdehyde → H2O + H+ + 1-Pyrroline-5-carboxylate  (cytosol)

4. L-Proline:NADP+ 5-oxidoreductase, EC 1.5.1.2
   NADP + L-Proline ⇌ NADPH + 2 H+ + 1-Pyrroline-5-carboxylate  (cytosol)
   Genes: 1624__SBML_DOTGSBML_DOT__peg_._1283

5. L-Proline:NAD+ 5-oxidoreductase, EC 1.5.1.2
   NAD + L-Proline ⇌ NADH + 2 H+ + 1-Pyrroline-5-carboxylate  (cytosol)
   Genes: 1624__SBML_DOTGSBML_DOT__peg_._1283

6. gamma-glutamyl-gamma aminobutyric acid dehydrogenase, EC 1.2.1.-
   H2O + NADP + gamma-glutamyl-gamma-butyraldehyde → NADPH + 2 H+ + gamma-Glutamyl-GABA  (cytosol)
   Genes: 1624__SBML_DOTGSBML_DOT__peg_._219

7. 4-Guanidinobutanamide amidohydrolase, EC 3.5.1.4
   H2O + 4-Guanidinobutanamide → NH3 + 4-Guanidinobutanoate  (cytosol)
   Genes: 1624__SBML_DOTGSBML_DOT__peg_._2020

8. L-Arginine:4-aminobutanoate amidinotransferase, EC 2.1.4.1
   L-Arginine + GABA ⇌ Ornithine + 4-Guanidinobutanoate  (cytosol)
   Genes: 1624__SBML_DOTGSBML_DOT__peg_._1977 or 1624__SBML_DOTGSBML_DOT__peg_._2039

9. L-ornithine carboxy-lyase (putrescine-forming), EC 4.1.1.17
   Ornithine + H+ → CO2 + Putrescine  (cytosol)
   Genes: 1624__SBML_DOTGSBML_DOT__peg_._1930 or 1624__SBML_DOTGSBML_DOT__peg_._1037

10. L-ornithine ammonia-lyase (cyclizing; L-proline-forming), EC 4.3.1.12
   Ornithine ⇌ NH3 + L-Proline  (cytosol)
   Genes: 1624__SBML_DOTGSBML_DOT__peg_._1294

11. proline racemase, EC 5.1.1.4
   L-Proline ⇌ D-Proline  (cytosol)
   Genes: 1624__SBML_DOTGSBML_DOT__peg_._2085

12. 5-Aminopentanoate:lipoate oxidoreductase (cyclizing), EC 1.21.4.1, 1.4.1.12
   5-Aminopentanoate + Lipoate ⇌ D-Proline + Dihydrolipoate  (cytosol)
   Genes: (1624__SBML_DOTGSBML_DOT__peg_._2081 or 1624__SBML_DOTGSBML_DOT__peg_._2082) or (1624__SBML_DOTGSBML_DOT__peg_._2079 or 1624__SBML_DOTGSBML_DOT__peg_._2084) or (1624__SBML_DOTGSBML_DOT__peg_._2079 or 1624__SBML_DOTGSBML_DOT__peg_._2084)

13. carbamoyl-phosphate:N2-acetyl-L-ornithine carbamoyltransferase, EC 2.1.3.9
   Carbamoylphosphate + N-Acetylornithine → Phosphate + H+ + N-Acetyl-L-citrulline  (cytosol)
   Genes: 1624__SBML_DOTGSBML_DOT__peg_._2038

14. 4-aminobutanal:NAD+ 1-oxidoreductase, EC 1.2.1.-, 1.2.1.19, 1.2.1.3
   H2O + NAD + 4-Aminobutanal → NADH + 2 H+ + GABA  (cytosol)
   Genes: 1624__SBML_DOTGSBML_DOT__peg_._219

15. rxn05126, EC 1.2.1.-
   H2O + NAD + gamma-glutamyl-gamma-butyraldehyde → NADH + 2 H+ + gamma-Glutamyl-GABA  (cytosol)
   Genes: 1624__SBML_DOTGSBML_DOT__peg_._219

Genes: 1624__SBML_DOTGSBML_DOT__peg_._1657, 1624__SBML_DOTGSBML_DOT__peg_._1930, 1624__SBML_DOTGSBML_DOT__peg_._1037, 1624__SBML_DOTGSBML_DOT__peg_._219, 1624__SBML_DOTGSBML_DOT__peg_._1294, 1624__SBML_DOTGSBML_DOT__peg_._2020, 1624__SBML_DOTGSBML_DOT__peg_._1283, 1624__SBML_DOTGSBML_DOT__peg_._2038, 1624__SBML_DOTGSBML_DOT__peg_._1977, 1624__SBML_DOTGSBML_DOT__peg_._2039, 1624__SBML_DOTGSBML_DOT__peg_._2081, 1624__SBML_DOTGSBML_DOT__peg_._2082, 1624__SBML_DOTGSBML_DOT__peg_._2079, 1624__SBML_DOTGSBML_DOT__peg_._2084, 1624__SBML_DOTGSBML_DOT__peg_._1656, 1624__SBML_DOTGSBML_DOT__peg_._2085